CDP-diacylglycerol biosynthesis III in Brevundimonas naejangsanensis
Subsystem of Brevundimonas-naejangsanensis (paromita98/RECONSTRUCTION-OF-GENOME-SCALE-METABOLIC-MODEL), a genome-scale metabolic model of Brevundimonas naejangsanensis. It holds 34 reactions and 1 gene.

1. sn-Glycerol-3-phosphate:NAD+ 2-oxidoreductase, EC 1.1.1.94
   H+ + NADH + Glycerone-phosphate -> NAD + Glycerol-3-phosphate  (cytosol)
   Genes: NZ_CP032707_1_1155948_1156937

2. sn-Glycerol-3-phosphate:NADP+ 2-oxidoreductase, EC 1.1.1.94
   H+ + NADPH + Glycerone-phosphate -> NADP + Glycerol-3-phosphate  (cytosol)
   Genes: NZ_CP032707_1_1155948_1156937

3. Acyl-CoA:2-acyl-sn-glycerol-3-phosphate O-acyltransferase, EC 2.3.1.51
   Acyl-CoA + 2-Acyl-sn-glycerol 3-phosphate -> H+ + CoA + 1,2-diacyl-sn-glycerol 3-phosphate  (cytosol)

4. CTP:phosphatidate cytidyltransferase, EC 2.7.7.41
   CTP + 1,2-diacyl-sn-glycerol 3-phosphate <-> PPi + H+ + CDP-diacylglycerol  (cytosol)

5. 1-tetradecanoyl-sn-glycerol 3-phosphate O-acyltransferase (n-C12:0), EC 2.3.1.51
   H+ + Dodecanoyl-ACP + 1-dodecanoyl-sn-glycerol 3-phosphate -> ACP + 1,2-didodecanoyl-sn-glycerol 3-phosphate  (cytosol)

6. 1-tetradecanoyl-sn-glycerol 3-phosphate O-acyltransferase (n-C14:0), EC 2.3.1.51
   H+ + Myristoyl-ACP + 1-tetradecanoyl-sn-glycerol 3-phosphate <-> ACP + 1,2-ditetradecanoyl-sn-glycerol 3-phosphate  (cytosol)

7. CDP-diacylglycerol synthetase (n-C14:0), EC 2.7.7.41
   CTP + 1,2-ditetradecanoyl-sn-glycerol 3-phosphate -> PPi + H+ + CDP-1,2-ditetradecanoylglycerol  (cytosol)

8. CDP-diacylglycerol synthetase (n-C12:0), EC 2.7.7.41
   CTP + 1,2-didodecanoyl-sn-glycerol 3-phosphate -> PPi + H+ + CDP-1,2-didodecanoylglycerol  (cytosol)

9. 1-tetradec-7-enoyl-sn-glycerol 3-phosphate O-acyltransferase (n-C14:1), EC 2.3.1.51
   Tetradecenoyl-ACP + 1-tetradec-7-enoyl-sn-glycerol 3-phosphate -> ACP + 1,2-ditetradec-7-enoyl-sn-glycerol 3-phosphate  (cytosol)

10. CDP-diacylglycerol synthetase (n-C14:1), EC 2.7.7.41
   CTP + 1,2-ditetradec-7-enoyl-sn-glycerol 3-phosphate -> PPi + H+ + CDP-1,2-ditetradec-7-enoylglycerol  (cytosol)

11. 1-hexadecanoyl-sn-glycerol 3-phosphate O-acyltransferase (n-C16:0), EC 2.3.1.51
   Palmitoyl-ACP + 1-hexadecanoyl-sn-glycerol 3-phosphate -> ACP + 1,2-dihexadecanoyl-sn-glycerol 3-phosphate  (cytosol)

12. CDP-diacylglycerol synthetase (n-C16:0), EC 2.7.7.41
   CTP + 1,2-dihexadecanoyl-sn-glycerol 3-phosphate -> PPi + H+ + CDP-1,2-dihexadecanoylglycerol  (cytosol)

13. 1-hexadec-7-enoyl-sn-glycerol 3-phosphate O-acyltransferase (n-C16:1), EC 2.3.1.51
   Hexadecenoyl-ACP + 1-hexadec-9-enoyl-sn-glycerol 3-phosphate -> ACP + 1,2-dihexadec-9-enoyl-sn-glycerol 3-phosphate  (cytosol)

14. CDP-diacylglycerol synthetase (n-C16:1), EC 2.7.7.41
   CTP + 1,2-dihexadec-9-enoyl-sn-glycerol 3-phosphate -> PPi + H+ + CDP-1,2-dihexadec-9-enoylglycerol  (cytosol)

15. 1-octadecanoyl-sn-glycerol 3-phosphate O-acyltransferase (n-C18:0), EC 2.3.1.51
   H+ + Octadecanoyl-ACP + 1-octadecanoyl-sn-glycerol 3-phosphate -> ACP + 1,2-dioctadecanoyl-sn-glycerol 3-phosphate  (cytosol)

16. CDP-diacylglycerol synthetase (n-C18:0), EC 2.7.7.41
   CTP + 1,2-dioctadecanoyl-sn-glycerol 3-phosphate -> PPi + H+ + CDP-1,2-dioctadecanoylglycerol  (cytosol)

17. 1-octadec-7-enoyl-sn-glycerol 3-phosphate O-acyltransferase (n-C18:1), EC 2.3.1.51
   Octadecenoyl-ACP + 1-octadec-11-enoyl-sn-glycerol 3-phosphate -> ACP + 1,2-dioctadec-11-enoyl-sn-glycerol 3-phosphate  (cytosol)

18. CDP-diacylglycerol synthetase (n-C18:1), EC 2.7.7.41
   CTP + 1,2-dioctadec-11-enoyl-sn-glycerol 3-phosphate -> PPi + H+ + CDP-1,2-dioctadec-11-enoylglycerol  (cytosol)

19. palmitoyl-1-acylglycerol-3-phosphate O-acyltransferase, EC 2.3.1.51
   Palmitoyl-CoA + 1-hexadecanoyl-sn-glycerol 3-phosphate -> CoA + 1,2-dihexadecanoyl-sn-glycerol 3-phosphate  (cytosol)

20. myristoyl-1-acylglycerol-3-phosphate O-acyltransferase, EC 2.3.1.51
   H+ + Myristoyl-CoA + 1-tetradecanoyl-sn-glycerol 3-phosphate -> CoA + 1,2-ditetradecanoyl-sn-glycerol 3-phosphate  (cytosol)

21. stearoyl-1-acylglycerol-3-phosphate O-acyltransferase, EC 2.3.1.51
   H+ + strcoa + 1-octadecanoyl-sn-glycerol 3-phosphate -> CoA + 1,2-dioctadecanoyl-sn-glycerol 3-phosphate  (cytosol)

22. isoheptadecanoyl-1-acylglycerol-3-phosphate O-acyltransferase, EC 2.3.1.51
   fa11coa + 1-isoheptadecanoyl-sn-glycerol 3-phosphate -> H+ + CoA + 1,2-diisoheptadecanoyl-sn-glycerol 3-phosphate  (cytosol)

23. isoheptadecanoyl-phosphatidate cytidylyltransferase, EC 2.7.7.41
   CTP + 1,2-diisoheptadecanoyl-sn-glycerol 3-phosphate <-> PPi + H+ + CDP-1,2-diisoheptadecanoylglycerol  (cytosol)

24. anteisoheptadecanoyl-1-acylglycerol-3-phosphate O-acyltransferase, EC 2.3.1.51
   fa12coa + 1-anteisoheptadecanoyl-sn-glycerol 3-phosphate -> H+ + CoA + 1,2-dianteisoheptadecanoyl-sn-glycerol 3-phosphate  (cytosol)

25. anteisoheptadecanoyl-phosphatidate cytidylyltransferase, EC 2.7.7.41
   CTP + 1,2-dianteisoheptadecanoyl-sn-glycerol 3-phosphate <-> PPi + H+ + CDP-1,2-dianteisoheptadecanoylglycerol  (cytosol)

26. isotetradecanoyl-1-acylglycerol-3-phosphate O-acyltransferase, EC 2.3.1.51
   fa1coa + 1-isotetradecanoyl-sn-glycerol 3-phosphate -> H+ + CoA + 1,2-diisotetradecanoyl-sn-glycerol 3-phosphate  (cytosol)

27. isotetradecanoyl-phosphatidate cytidylyltransferase, EC 2.7.7.41
   CTP + 1,2-diisotetradecanoyl-sn-glycerol 3-phosphate <-> PPi + H+ + CDP-1,2-diisotetradecanoylglycerol  (cytosol)

28. isopentadecanoyl-1-acylglycerol-3-phosphate O-acyltransferase, EC 2.3.1.51
   fa3coa + 1-isopentadecanoyl-sn-glycerol 3-phosphate -> H+ + CoA + 1,2-diisopentadecanoyl-sn-glycerol 3-phosphate  (cytosol)

29. isopentadecanoyl-phosphatidate cytidylyltransferase, EC 2.7.7.41
   CTP + 1,2-diisopentadecanoyl-sn-glycerol 3-phosphate <-> PPi + H+ + CDP-1,2-diisopentadecanoylglycerol  (cytosol)

30. anteisopentadecanoyl-1-acylglycerol-3-phosphate O-acyltransferase, EC 2.3.1.51
   fa4coa + 1-anteisopentadecanoyl-sn-glycerol 3-phosphate -> H+ + CoA + 1,2-dianteisopentadecanoyl-sn-glycerol 3-phosphate  (cytosol)

31. anteisopentadecanoyl-phosphatidate cytidylyltransferase, EC 2.7.7.41
   CTP + 1,2-dianteisopentadecanoyl-sn-glycerol 3-phosphate <-> PPi + H+ + CDP-1,2-dianteisopentadecanoylglycerol  (cytosol)

32. isohexadecanoyl-1-acylglycerol-3-phosphate O-acyltransferase, EC 2.3.1.51
   fa6coa + 1-isohexadecanoyl-sn-glycerol 3-phosphate -> H+ + CoA + 1,2-diisohexadecanoyl-sn-glycerol 3-phosphate  (cytosol)

33. isohexadecanoyl-phosphatidate cytidylyltransferase, EC 2.7.7.41
   CTP + 1,2-diisohexadecanoyl-sn-glycerol 3-phosphate <-> PPi + H+ + CDP-1,2-diisohexadecanoylglycerol  (cytosol)

34. CDP-2-O-(3'-hydroxy)geranyl-3-O-geranyl-sn-glycerol synthase, EC 2.7.7.41
   CTP + 2-O-(3’-hydroxy)geranyl-3-O-geranyl-sn-glycerol -> PPi + CDP-2-O-(3’-hydroxy)geranyl-3-O-geranyl-sn-glycerol  (cytosol)